De Novo Triacylglycerol Biosynthesis TG(20:0/20:4(8Z,11Z,14Z,17Z)/22:5(4Z,7Z,10Z,13Z,16Z)) (SMP0091549, PW092570)

Organism: Rattus norvegicus
Category: Metabolic

Summary
A triglyceride (TG, triacylglycerol, TAG, or triacylglyceride) is an ester derived from glycerol and three fatty acids. Triglycerides are the main constituents of body fat in humans and other animals, as well as vegetable fat. They are also present in the blood to enable the bidirectional transference of adipose fat and blood glucose from the liver, and are a major component of human skin oils (Wikipedia). De novo biosynthesis of triglycerides is also known as the phosphatidic acid pathway, and it is mainly associated with the liver and adipose tissue. All membrane-localized enzymes are coloured dark green in the image. First, dihydroxyacetone phosphate (or glycerone phosphate) from glycolysis is used by the cytosolic enzyme glycerol-3-phosphate dehydrogenase [NAD(+)] to synthesize sn-glycerol 3-phosphate. Second, the mitochondrial outer membrane enzyme glycerol-3-phosphate acyltransferase esterifies an acyl-group to the sn-1 position of sn-glycerol 3-phosphate to form 1-acyl-sn-glycerol 3-phosphate (lysophosphatidic acid or LPA). The next three steps are localized to the endoplasmic reticulum membrane. The enzyme 1-acyl-sn-glycerol-3-phosphate acyltransferase converts LPA into phosphatidic acid (1,2-diacyl-sn-glycerol 3-phosphate) by esterifying an acyl-group to the sn-2 position of the glycerol backbone. Next, magnesium-dependent phosphatidate phosphatase catalyzes the conversion of phosphatidic acid into diacylglycerol. Last, the enzyme diacylglycerol O-acyltransferase synthesizes triacylglycerol from diacylglycerol and a fatty acyl-CoA.

Reactions and transport
1. NADH + Dihydroxyacetone phosphate + Hydrogen Ion => NAD + Glycerol 3-phosphate; enzyme: Glycerol-3-phosphate dehydrogenase [NAD(+)], cytoplasmic (Gpd1l)
2. Eicosanoyl-CoA + Glycerol 3-phosphate => Coenzyme A + LPA(20:0/0:0); enzyme: Glycerol-3-phosphate acyltransferase 2, mitochondrial (Gpat2)
3. Transport: LPA(20:0/0:0) [Mitochondrial Outer Membrane] => LPA(20:0/0:0) [Endoplasmic Reticulum Membrane]
4. LPA(20:0/0:0) + Eicosatetraenoyl-CoA => Coenzyme A + PA(20:0/20:4(8Z,11Z,14Z,17Z)); enzyme: 1-acylglycerol-3-phosphate O-acyltransferase 1
5. PA(20:0/20:4(8Z,11Z,14Z,17Z)) + Water => DG(20:0/20:4(8Z,11Z,14Z,17Z)/0:0) + Phosphate; enzyme: Lipin 2
6. Osbondoyl-CoA + DG(20:0/20:4(8Z,11Z,14Z,17Z)/0:0) => Coenzyme A + TG(20:0/20:4(8Z,11Z,14Z,17Z)/22:5(4Z,7Z,10Z,13Z,16Z)); enzyme: Diacylglycerol O-acyltransferase (Dgat1)

Linked pathways
Glycolysis via Dihydroxyacetone phosphate

Proteins
Glycerol-3-phosphate dehydrogenase [NAD(+)] (Gpd1l, D3ZAP9); Glycerol-3-phosphate acyltransferase 2, mitochondrial (Gpat2, D3ZI76); 1-acylglycerol-3-phosphate O-acyltransferase 1; Lipin 2; Diacylglycerol O-acyltransferase 1 (Dgat1, Q9ERM3)

Metabolites
Coenzyme A; DG(20:0/20:4(8Z,11Z,14Z,17Z)/0:0); Dihydroxyacetone phosphate; Eicosanoyl-CoA; Eicosatetraenoyl-CoA; Glycerol 3-phosphate; Hydrogen Ion; LPA(20:0/0:0); NAD; NADH; Osbondoyl-CoA; PA(20:0/20:4(8Z,11Z,14Z,17Z)); Phosphate; TG(20:0/20:4(8Z,11Z,14Z,17Z)/22:5(4Z,7Z,10Z,13Z,16Z)); Water